Alanine, aspartate and glutamate metabolism in Homo sapiens
Subsystem of blankName (saracardoso/Metabolic_Models), a genome-scale metabolic model of Homo sapiens. It holds 37 reactions and 37 genes.

- 1-pyrroline-5-carboxylate + 2 H2O + NAD+ => glutamate + H+ + NADH in the mitochondria. MAR03822 (EC 1.5.1.12), encoded by ALDH4A1. Closed in the default model.
- AKG + 2 H+ + NADH + NH3 <=> glutamate + H2O + NAD+ in the mitochondria. MAR03802 (EC 1.4.1.3), encoded by GLUD1 or GLUD2. PMID 11254391, 3377777.
- AKG + alanine <=> glutamate + pyruvate in the mitochondria. MAR04109 (EC 2.6.1.2), encoded by GPT2. PMID 15663181, 2088925, 454616.
- 4-aminobutyrate + AKG <=> glutamate + succinate semialdehyde in the mitochondria. MAR04693 (EC 2.6.1.19), encoded by ABAT.
- H2O + NADP+ + succinate semialdehyde => 2 H+ + NADPH + succinate in the mitochondria. MAR04287 (EC 1.2.1.16), encoded by LDHA. PMID 4066712, 7814412.
- H2O + NAD+ + succinate semialdehyde => 2 H+ + NADH + succinate in the mitochondria. MAR04285 (EC 1.2.1.24, 1.2.1.16), encoded by ALDH5A1 or KIAA0319. PMID 3190233, 656447, 7616245, 7814412. Closed in the default model.
- H+ + NADH + succinate semialdehyde => NAD+ + 4-Hydroxy-Butyrate in the mitochondria. Formation of 4-Hydroxy-Butyrate (EC 2.3.1.9), no gene assigned. PMID 9553943, 3126356.
- glutamine + pyruvate => 2-oxoglutaramate + alanine in the mitochondria. MAR04197 (EC 2.6.1.15, 2.6.1.63), encoded by AADAT or KYAT3. PMID 12850267, 1296212, 3003500, 4762917, 4797019, 4822504, 5059882.
- 2-oxoglutaramate + H2O => AKG + H+ + NH3 in the mitochondria. MAR04115 (EC 3.5.1.3), encoded by NIT2. PMID 3003502, 319948, 4436326, 5114531, 894284.
- AKG + 2 H+ + NADPH + NH3 => glutamate + H2O + NADP+ in the mitochondria. MAR03804 (EC 1.4.1.3), encoded by GLUD1 or GLUD2. PMID 11254391, 3377777. Closed in the default model.
- AKG + aspartate => glutamate + OAA in the mitochondria. MAR03827 (EC 2.6.1.1), encoded by GOT2. PMID 3207426, 7499788, 7719646. Closed in the default model.
- 3-sulfinoalanine + AKG + H+ => 3-sulfinylpyruvic acid + glutamate in the mitochondria. MAR03865 (EC 2.6.1.1, 2.6.1.7), encoded by GOT2. Closed in the default model.
- AKG + tyrosine => 4-hydroxyphenylpyruvate + glutamate in the mitochondria. MAR06780 (EC 2.6.1.5, 2.6.1.57, 2.6.1.1), encoded by GOT2 or TAT. Closed in the default model.
- asparagine + H2O => aspartate + H+ + NH3 in the mitochondria. MAR03862 (EC 3.4.19.5), encoded by ASRGL1 or ASPG. Closed in the default model.
- acetyl-CoA + aspartate => CoA + H+ + N-acetyl-L-aspartate in the mitochondria. MAR08626, encoded by ASPNAT. Closed in the default model.
- GSSG + H+ + NADPH => 2 GSH + NADP+ in the mitochondria. MAR03870 (EC 1.8.1.7), encoded by GSR. PMID 10708558, 10781871, 1154381, 12821209, 237922, 3003504, 31912, 4380255, 6170346, 8981046, 9621574.
- 2 ATP + CO2 + H2O + NH3 => 2 ADP + carbamoyl-phosphate + 2 H+ + Pi in the mitochondria. MAR03873 (EC 6.3.4.16), encoded by CPS1. PMID 15897806, 175068, 2893372, 3886433, 4347313, 7248316. Closed in the default model.
- 2 ATP + HCO3- + NH3 => 2 ADP + carbamoyl-phosphate + H+ + Pi in the mitochondria. MAR08654 (EC 6.3.4.16), encoded by CPS1. Closed in the default model.
- glutamine + H2O => glutamate + H+ + NH3 in the mitochondria. MAR03892 (EC 3.5.1.2, 3.5.1.38), encoded by GLS. PMID 11015561, 11130979, 17267261, 6704422.
- GSSG + H+ + NADPH => 2 GSH + NADP+ in the cytosol. MAR04118 (EC 1.8.1.7), encoded by GSR. PMID 10708558, 10781871, 1154381, 12821209, 237922, 3003504, 31912, 4380255, 6170346, 8981046, 9621574.
- H2O + N-acetyl-L-asparagine => acetate + asparagine in the cytosol. MAR06969 (EC 3.5.1.15), encoded by ASPA or ACY3. PMID 10837925, 8252036. Closed in the default model.
- asparagine + H2O => aspartate + H+ + NH3 in the cytosol. MAR04172 (EC 3.5.1.1, 3.5.1.38), encoded by ASRGL1 or ASPG. PMID 4311065, 4894450. Closed in the default model.
- aspartate + ATP + citrulline => AMP + argininosuccinate + H+ + PPi in the cytosol. MAR03811 (EC 6.3.4.5), encoded by ASS1. PMID 12055339, 518841, 6194510, 650761, 652976, 7776957. Closed in the default model.
- arginine + fumarate <=> argininosuccinate in the cytosol. MAR03813 (EC 4.3.2.1), encoded by ASL or CRCP. PMID 11092456, 12055339.
- AKG + aspartate <=> glutamate + OAA in the cytosol. MAR03829 (EC 2.6.1.1), encoded by GOT1 or GOT1L1. PMID 3207426, 7499788, 7719646.
- ATP + glutamate + NH3 => ADP + glutamine + Pi in the cytosol. MAR03890 (EC 6.3.1.2), encoded by GLUL or LGSN. PMID 11080211, 1356223, 14583610, 16213501, 7595668, 8838581, 9053810. Closed in the default model.
- glutamine + H2O => glutamate + H+ + NH3 in the cytosol. MAR09802 (EC 3.5.1.2, 3.5.1.38), encoded by GLS2. PMID 11015561, 11130979, 17267261, 6704422. Closed in the default model.
- glutamate + H+ => 4-aminobutyrate + CO2 in the cytosol. MAR04690 (EC 4.1.1.15), encoded by GAD1 or GAD2. Closed in the default model.
- (S)-2-aminobutanoate + AKG <=> 2-oxobutyrate + glutamate in the cytosol. MAR06970 (EC 2.6.1.2), encoded by GPT. PMID 6820415.
- aspartate + ATP + glutamine + H2O => AMP + asparagine + glutamate + H+ + PPi in the cytosol. MAR03903 (EC 6.3.5.4), encoded by ASNS. PMID 4216348. Closed in the default model.
- glutamine + pyruvate => 2-oxoglutaramate + alanine in the cytosol. MAR04196 (EC 2.6.1.15, 2.6.1.63), encoded by KYAT1. PMID 12850267, 1296212, 3003500, 4762917, 4797019, 4822504, 5059882.
- 2-oxoglutaramate + H2O => AKG + H+ + NH3 in the cytosol. MAR04114 (EC 3.5.1.3), encoded by NIT2. PMID 3003502, 319948, 4436326, 5114531, 894284.
- AKG + alanine => glutamate + pyruvate in the cytosol. MAR03899 (EC 2.6.1.2), encoded by GPT. PMID 15663181, 2088925, 454616. Closed in the default model.
- aspartate => fumarate + H+ + NH3 in the cytosol. MAR03831 (EC 4.3.1.1), encoded by FH.
- D-aspartate + H2O + O2 => H+ + H2O2 + NH3 + OAA in the peroxisome. MAR07641 (EC 1.4.3.1), encoded by DDO.
- D-alanine => alanine in the cytosol. MAR07642, encoded by PLPBP. Closed in the default model.
- H2O + N-acetyl-L-aspartate => acetate + aspartate in the cytosol. MAR08628 (EC 3.5.1.15), encoded by ASPA or ACY3. Closed in the default model.